pair9_20-370REF (csiro/PLUM): Sphingolipid metabolism
Organism: Pseudomonas aeruginosa PAO1
3 reactions.
The model file names no subsystems; reactions are grouped by the subsystem or pathway that their identifiers have in BiGG, VMH, KEGG or MetaCyc, so a group may be only a fragment of its pathway.

1. Ceramide 1 synthase  24C
   Sphinganine C18H40NO2 + Tetracosanoyl CoA n C240CoA C45H78N7O17P3S => Ceramide 1 Sphinganinen C240 C42H85NO3 + Coenzyme A + H+  (cytosol)

2. Mannose inositol phosphorylceramide  ceramide 2  26C  phospholipase C
   0.01 Mannose inositol phosphorylceramide ceramide 2 26C yeast specific C5600H10900N100O1700P100 + H2O => Ceramide 2 Phytosphingosinen C260 C44H89NO4 + Mannose 1D myo Inositol 1 phosphate C12H21O14P1 + H+  (cytosol)

3. Mannose inositol phosphorylceramide synthase  ceramide 2  24C   yeast specific
   GDP-D-mannose + 0.01 Inositol phosphorylceramide ceramide 2 24C yeast specific C4800H9500N100O1200P100 => GDP C10H12N5O11P2 + 0.01 Mannose inositol phosphorylceramide ceramide 2 24C yeast specific C5400H10500N100O1700P100 + H+  (cytosol)